ecModel_batch (SysBioChalmers/EnzymeConstrained_humanModels): Keratan sulfate biosynthesis (part 1 of 2)
Organism: Homo sapiens
225 reactions and 15 genes.

1. (arm) (arm_HMR_7335)
   CMP-N-acetylneuraminate + l2fn2m2masn -> pmet_HMR_7335  (Golgi apparatus)
   Genes: ST3GAL4 or ST3GAL3

2. (No1) (HMR_7335No1)
   0.00047081 prot_Q11206 [extracellular] + pmet_HMR_7335 [Golgi apparatus] -> CMP [Golgi apparatus] + H+ [Golgi apparatus] + keratan sulfate I biosynthesis, precursor 1 [Golgi apparatus]
   Genes: ST3GAL4

3. (arm) (arm_HMR_7336)
   keratan sulfate I biosynthesis, precursor 1 + UDP-N-acetylglucosamine -> pmet_HMR_7336  (Golgi apparatus)
   Genes: B3GNT2 or B4GAT1 or QTGAL or B3GNT4

4. (No1) (HMR_7336No1)
   0.0015694 prot_Q9NY97 [extracellular] + pmet_HMR_7336 [Golgi apparatus] -> H+ [Golgi apparatus] + keratan sulfate I biosynthesis, precursor 2 [Golgi apparatus] + UDP [Golgi apparatus]
   Genes: B3GNT2

5. (arm) (arm_HMR_7337)
   keratan sulfate I biosynthesis, precursor 2 + UDP-galactose -> pmet_HMR_7337  (Golgi apparatus)
   Genes: B4GALT1 or B4GALT2 or B4GALT5 or B4GALT3

6. (No1) (HMR_7337No1)
   5.4616e-08 prot_P15291 [extracellular] + pmet_HMR_7337 [Golgi apparatus] -> H+ [Golgi apparatus] + keratan sulfate I biosynthesis, precursor 3 [Golgi apparatus] + UDP [Golgi apparatus]
   Genes: B4GALT1

7. (arm) (arm_HMR_7338)
   keratan sulfate I biosynthesis, precursor 3 + UDP-N-acetylglucosamine -> pmet_HMR_7338  (Golgi apparatus)
   Genes: B3GNT2 or B4GAT1 or QTGAL or B3GNT4

8. (No1) (HMR_7338No1)
   0.0015694 prot_Q9NY97 [extracellular] + pmet_HMR_7338 [Golgi apparatus] -> H+ [Golgi apparatus] + keratan sulfate I biosynthesis, precursor 4 [Golgi apparatus] + UDP [Golgi apparatus]
   Genes: B3GNT2

9. (No1) (HMR_7339No1)
   keratan sulfate I biosynthesis, precursor 4 [Golgi apparatus] + PAPS [Golgi apparatus] + 0.00053419 prot_Q9Y4C5 [extracellular] -> H+ [Golgi apparatus] + keratan sulfate I biosynthesis, precursor 5 [Golgi apparatus] + PAP [Golgi apparatus]
   Genes: CHST2

10. (arm) (arm_HMR_7340)
   keratan sulfate I biosynthesis, precursor 5 + UDP-galactose -> pmet_HMR_7340  (Golgi apparatus)
   Genes: B4GALT1 or B4GALT2 or B4GALT5 or B4GALT3

11. (No1) (HMR_7340No1)
   5.4616e-08 prot_P15291 [extracellular] + pmet_HMR_7340 [Golgi apparatus] -> H+ [Golgi apparatus] + keratan sulfate I biosynthesis, precursor 6 [Golgi apparatus] + UDP [Golgi apparatus]
   Genes: B4GALT1

12. (arm) (arm_HMR_7341)
   keratan sulfate I biosynthesis, precursor 6 + UDP-N-acetylglucosamine -> pmet_HMR_7341  (Golgi apparatus)
   Genes: B3GNT2 or B4GAT1 or QTGAL or B3GNT4

13. (No1) (HMR_7341No1)
   0.0015694 prot_Q9NY97 [extracellular] + pmet_HMR_7341 [Golgi apparatus] -> H+ [Golgi apparatus] + keratan sulfate I biosynthesis, precursor 7 [Golgi apparatus] + UDP [Golgi apparatus]
   Genes: B3GNT2

14. (No1) (HMR_7342No1)
   keratan sulfate I biosynthesis, precursor 7 [Golgi apparatus] + PAPS [Golgi apparatus] + 0.00053419 prot_Q9Y4C5 [extracellular] -> H+ [Golgi apparatus] + keratan sulfate I biosynthesis, precursor 8 [Golgi apparatus] + PAP [Golgi apparatus]
   Genes: CHST2

15. (arm) (arm_HMR_7343)
   keratan sulfate I biosynthesis, precursor 8 + UDP-galactose -> pmet_HMR_7343  (Golgi apparatus)
   Genes: B4GALT1 or B4GALT2 or B4GALT5 or B4GALT3

16. (No1) (HMR_7343No1)
   5.4616e-08 prot_P15291 [extracellular] + pmet_HMR_7343 [Golgi apparatus] -> H+ [Golgi apparatus] + keratan sulfate I biosynthesis, precursor 9 [Golgi apparatus] + UDP [Golgi apparatus]
   Genes: B4GALT1

17. (arm) (arm_HMR_7344)
   keratan sulfate I biosynthesis, precursor 9 + UDP-N-acetylglucosamine -> pmet_HMR_7344  (Golgi apparatus)
   Genes: B3GNT2 or B4GAT1 or QTGAL or B3GNT4

18. (No1) (HMR_7344No1)
   0.0015694 prot_Q9NY97 [extracellular] + pmet_HMR_7344 [Golgi apparatus] -> H+ [Golgi apparatus] + keratan sulfate I biosynthesis, precursor 10 [Golgi apparatus] + UDP [Golgi apparatus]
   Genes: B3GNT2

19. (No1) (HMR_7345No1)
   keratan sulfate I biosynthesis, precursor 10 [Golgi apparatus] + PAPS [Golgi apparatus] + 0.00053419 prot_Q9Y4C5 [extracellular] -> H+ [Golgi apparatus] + keratan sulfate I biosynthesis, precursor 11 [Golgi apparatus] + PAP [Golgi apparatus]
   Genes: CHST2

20. (arm) (arm_HMR_7346)
   keratan sulfate I biosynthesis, precursor 11 + UDP-galactose -> pmet_HMR_7346  (Golgi apparatus)
   Genes: B4GALT1 or B4GALT2 or B4GALT5 or B4GALT3

21. (No1) (HMR_7346No1)
   5.4616e-08 prot_P15291 [extracellular] + pmet_HMR_7346 [Golgi apparatus] -> H+ [Golgi apparatus] + keratan sulfate I biosynthesis, precursor 12 [Golgi apparatus] + UDP [Golgi apparatus]
   Genes: B4GALT1

22. (arm) (arm_HMR_7347)
   keratan sulfate I biosynthesis, precursor 12 + UDP-N-acetylglucosamine -> pmet_HMR_7347  (Golgi apparatus)
   Genes: B3GNT2 or B4GAT1 or QTGAL or B3GNT4

23. (No1) (HMR_7347No1)
   0.0015694 prot_Q9NY97 [extracellular] + pmet_HMR_7347 [Golgi apparatus] -> H+ [Golgi apparatus] + keratan sulfate I biosynthesis, precursor 13 [Golgi apparatus] + UDP [Golgi apparatus]
   Genes: B3GNT2

24. (No1) (HMR_7348No1)
   keratan sulfate I biosynthesis, precursor 13 [Golgi apparatus] + PAPS [Golgi apparatus] + 0.00053419 prot_Q9Y4C5 [extracellular] -> H+ [Golgi apparatus] + keratan sulfate I biosynthesis, precursor 14 [Golgi apparatus] + PAP [Golgi apparatus]
   Genes: CHST2

25. (arm) (arm_HMR_7349)
   keratan sulfate I biosynthesis, precursor 14 + UDP-galactose -> pmet_HMR_7349  (Golgi apparatus)
   Genes: B4GALT1 or B4GALT2 or B4GALT5 or B4GALT3

26. (No1) (HMR_7349No1)
   5.4616e-08 prot_P15291 [extracellular] + pmet_HMR_7349 [Golgi apparatus] -> H+ [Golgi apparatus] + keratan sulfate I biosynthesis, precursor 15 [Golgi apparatus] + UDP [Golgi apparatus]
   Genes: B4GALT1

27. (arm) (arm_HMR_7350)
   keratan sulfate I biosynthesis, precursor 15 + UDP-N-acetylglucosamine -> pmet_HMR_7350  (Golgi apparatus)
   Genes: B3GNT2 or B4GAT1 or QTGAL or B3GNT4

28. (No1) (HMR_7350No1)
   0.0015694 prot_Q9NY97 [extracellular] + pmet_HMR_7350 [Golgi apparatus] -> H+ [Golgi apparatus] + keratan sulfate I biosynthesis, precursor 16 [Golgi apparatus] + UDP [Golgi apparatus]
   Genes: B3GNT2

29. (No1) (HMR_7351No1)
   keratan sulfate I biosynthesis, precursor 16 [Golgi apparatus] + PAPS [Golgi apparatus] + 0.00053419 prot_Q9Y4C5 [extracellular] -> H+ [Golgi apparatus] + keratan sulfate I biosynthesis, precursor 17 [Golgi apparatus] + PAP [Golgi apparatus]
   Genes: CHST2

30. (arm) (arm_HMR_7352)
   keratan sulfate I biosynthesis, precursor 17 + UDP-galactose -> pmet_HMR_7352  (Golgi apparatus)
   Genes: B4GALT1 or B4GALT2 or B4GALT5 or B4GALT3

31. (No1) (HMR_7352No1)
   5.4616e-08 prot_P15291 [extracellular] + pmet_HMR_7352 [Golgi apparatus] -> H+ [Golgi apparatus] + keratan sulfate I biosynthesis, precursor 18 [Golgi apparatus] + UDP [Golgi apparatus]
   Genes: B4GALT1

32. (arm) (arm_HMR_7353)
   keratan sulfate I biosynthesis, precursor 18 + UDP-N-acetylglucosamine -> pmet_HMR_7353  (Golgi apparatus)
   Genes: B3GNT2 or B4GAT1 or QTGAL or B3GNT4

33. (No1) (HMR_7353No1)
   0.0015694 prot_Q9NY97 [extracellular] + pmet_HMR_7353 [Golgi apparatus] -> H+ [Golgi apparatus] + keratan sulfate I biosynthesis, precursor 19 [Golgi apparatus] + UDP [Golgi apparatus]
   Genes: B3GNT2

34. (No1) (HMR_7354No1)
   keratan sulfate I biosynthesis, precursor 19 [Golgi apparatus] + PAPS [Golgi apparatus] + 0.00053419 prot_Q9Y4C5 [extracellular] -> H+ [Golgi apparatus] + keratan sulfate I biosynthesis, precursor 20 [Golgi apparatus] + PAP [Golgi apparatus]
   Genes: CHST2

35. (arm) (arm_HMR_7355)
   keratan sulfate I biosynthesis, precursor 20 + UDP-galactose -> pmet_HMR_7355  (Golgi apparatus)
   Genes: B4GALT1 or B4GALT2 or B4GALT5 or B4GALT3

36. (No1) (HMR_7355No1)
   5.4616e-08 prot_P15291 [extracellular] + pmet_HMR_7355 [Golgi apparatus] -> H+ [Golgi apparatus] + keratan sulfate I biosynthesis, precursor 21 [Golgi apparatus] + UDP [Golgi apparatus]
   Genes: B4GALT1

37. (arm) (arm_HMR_7356)
   keratan sulfate I biosynthesis, precursor 21 + UDP-N-acetylglucosamine -> pmet_HMR_7356  (Golgi apparatus)
   Genes: B3GNT2 or B4GAT1 or QTGAL or B3GNT4

38. (No1) (HMR_7356No1)
   0.0015694 prot_Q9NY97 [extracellular] + pmet_HMR_7356 [Golgi apparatus] -> H+ [Golgi apparatus] + keratan sulfate I biosynthesis, precursor 22 [Golgi apparatus] + UDP [Golgi apparatus]
   Genes: B3GNT2

39. (No1) (HMR_7357No1)
   keratan sulfate I biosynthesis, precursor 22 [Golgi apparatus] + PAPS [Golgi apparatus] + 0.00053419 prot_Q9Y4C5 [extracellular] -> H+ [Golgi apparatus] + keratan sulfate I biosynthesis, precursor 23 [Golgi apparatus] + PAP [Golgi apparatus]
   Genes: CHST2

40. (arm) (arm_HMR_7358)
   keratan sulfate I biosynthesis, precursor 23 + UDP-galactose -> pmet_HMR_7358  (Golgi apparatus)
   Genes: B4GALT1 or B4GALT2 or B4GALT5 or B4GALT3

41. (No1) (HMR_7358No1)
   5.4616e-08 prot_P15291 [extracellular] + pmet_HMR_7358 [Golgi apparatus] -> H+ [Golgi apparatus] + keratan sulfate I biosynthesis, precursor 24 [Golgi apparatus] + UDP [Golgi apparatus]
   Genes: B4GALT1

42. (arm) (arm_HMR_7359)
   keratan sulfate I biosynthesis, precursor 24 + UDP-N-acetylglucosamine -> pmet_HMR_7359  (Golgi apparatus)
   Genes: B3GNT2 or B4GAT1 or QTGAL or B3GNT4

43. (No1) (HMR_7359No1)
   0.0015694 prot_Q9NY97 [extracellular] + pmet_HMR_7359 [Golgi apparatus] -> H+ [Golgi apparatus] + keratan sulfate I biosynthesis, precursor 25 [Golgi apparatus] + UDP [Golgi apparatus]
   Genes: B3GNT2

44. (No1) (HMR_7360No1)
   keratan sulfate I biosynthesis, precursor 25 [Golgi apparatus] + PAPS [Golgi apparatus] + 0.00053419 prot_Q9Y4C5 [extracellular] -> H+ [Golgi apparatus] + keratan sulfate I biosynthesis, precursor 26 [Golgi apparatus] + PAP [Golgi apparatus]
   Genes: CHST2

45. (arm) (arm_HMR_7361)
   keratan sulfate I biosynthesis, precursor 26 + UDP-galactose -> pmet_HMR_7361  (Golgi apparatus)
   Genes: B4GALT1 or B4GALT2 or B4GALT5 or B4GALT3

46. (No1) (HMR_7361No1)
   5.4616e-08 prot_P15291 [extracellular] + pmet_HMR_7361 [Golgi apparatus] -> H+ [Golgi apparatus] + keratan sulfate I biosynthesis, precursor 27 [Golgi apparatus] + UDP [Golgi apparatus]
   Genes: B4GALT1

47. (arm) (arm_HMR_7362)
   keratan sulfate I biosynthesis, precursor 27 + UDP-N-acetylglucosamine -> pmet_HMR_7362  (Golgi apparatus)
   Genes: B3GNT2 or B4GAT1 or QTGAL or B3GNT4

48. (No1) (HMR_7362No1)
   0.0015694 prot_Q9NY97 [extracellular] + pmet_HMR_7362 [Golgi apparatus] -> H+ [Golgi apparatus] + keratan sulfate I biosynthesis, precursor 28 [Golgi apparatus] + UDP [Golgi apparatus]
   Genes: B3GNT2

49. (No1) (HMR_7363No1)
   keratan sulfate I biosynthesis, precursor 28 [Golgi apparatus] + PAPS [Golgi apparatus] + 0.00053419 prot_Q9Y4C5 [extracellular] -> H+ [Golgi apparatus] + keratan sulfate I biosynthesis, precursor 29 [Golgi apparatus] + PAP [Golgi apparatus]
   Genes: CHST2

50. (arm) (arm_HMR_7364)
   keratan sulfate I biosynthesis, precursor 29 + UDP-galactose -> pmet_HMR_7364  (Golgi apparatus)
   Genes: B4GALT1 or B4GALT2 or B4GALT5 or B4GALT3

51. (No1) (HMR_7364No1)
   5.4616e-08 prot_P15291 [extracellular] + pmet_HMR_7364 [Golgi apparatus] -> H+ [Golgi apparatus] + keratan sulfate I biosynthesis, precursor 30 [Golgi apparatus] + UDP [Golgi apparatus]
   Genes: B4GALT1

52. (arm) (arm_HMR_7365)
   keratan sulfate I biosynthesis, precursor 30 + UDP-N-acetylglucosamine -> pmet_HMR_7365  (Golgi apparatus)
   Genes: B3GNT2 or B4GAT1 or QTGAL or B3GNT4

53. (No1) (HMR_7365No1)
   0.0015694 prot_Q9NY97 [extracellular] + pmet_HMR_7365 [Golgi apparatus] -> H+ [Golgi apparatus] + keratan sulfate I biosynthesis, precursor 31 [Golgi apparatus] + UDP [Golgi apparatus]
   Genes: B3GNT2

54. (No1) (HMR_7366No1)
   keratan sulfate I biosynthesis, precursor 31 [Golgi apparatus] + PAPS [Golgi apparatus] + 0.00053419 prot_Q9Y4C5 [extracellular] -> H+ [Golgi apparatus] + keratan sulfate I biosynthesis, precursor 32 [Golgi apparatus] + PAP [Golgi apparatus]
   Genes: CHST2

55. (arm) (arm_HMR_7367)
   keratan sulfate I biosynthesis, precursor 32 + UDP-galactose -> pmet_HMR_7367  (Golgi apparatus)
   Genes: B4GALT1 or B4GALT2 or B4GALT5 or B4GALT3

56. (No1) (HMR_7367No1)
   5.4616e-08 prot_P15291 [extracellular] + pmet_HMR_7367 [Golgi apparatus] -> H+ [Golgi apparatus] + keratan sulfate I biosynthesis, precursor 33 [Golgi apparatus] + UDP [Golgi apparatus]
   Genes: B4GALT1

57. (arm) (arm_HMR_7368)
   keratan sulfate I biosynthesis, precursor 33 + UDP-N-acetylglucosamine -> pmet_HMR_7368  (Golgi apparatus)
   Genes: B3GNT2 or B4GAT1 or QTGAL or B3GNT4

58. (No1) (HMR_7368No1)
   0.0015694 prot_Q9NY97 [extracellular] + pmet_HMR_7368 [Golgi apparatus] -> H+ [Golgi apparatus] + keratan sulfate I biosynthesis, precursor 34 [Golgi apparatus] + UDP [Golgi apparatus]
   Genes: B3GNT2

59. (No1) (HMR_7369No1)
   keratan sulfate I biosynthesis, precursor 34 [Golgi apparatus] + PAPS [Golgi apparatus] + 0.00053419 prot_Q9Y4C5 [extracellular] -> H+ [Golgi apparatus] + keratan sulfate I biosynthesis, precursor 35 [Golgi apparatus] + PAP [Golgi apparatus]
   Genes: CHST2

60. (arm) (arm_HMR_7370)
   keratan sulfate I biosynthesis, precursor 35 + UDP-galactose -> pmet_HMR_7370  (Golgi apparatus)
   Genes: B4GALT1 or B4GALT2 or B4GALT5 or B4GALT3

61. (No1) (HMR_7370No1)
   5.4616e-08 prot_P15291 [extracellular] + pmet_HMR_7370 [Golgi apparatus] -> H+ [Golgi apparatus] + keratan sulfate I biosynthesis, precursor 36 [Golgi apparatus] + UDP [Golgi apparatus]
   Genes: B4GALT1

62. (arm) (arm_HMR_7371)
   keratan sulfate I biosynthesis, precursor 36 + PAPS -> pmet_HMR_7371  (Golgi apparatus)
   Genes: CHST3 or CHST7

63. (No1) (HMR_7371No1)
   1.0769 prot_Q7LGC8 [extracellular] + pmet_HMR_7371 [Golgi apparatus] -> H+ [Golgi apparatus] + keratan sulfate I [Golgi apparatus] + PAP [Golgi apparatus]
   Genes: CHST3

64. (No2) (HMR_7371No2)
   1.0769 prot_Q9NS84 [extracellular] + pmet_HMR_7371 [Golgi apparatus] -> H+ [Golgi apparatus] + keratan sulfate I [Golgi apparatus] + PAP [Golgi apparatus]
   Genes: CHST7

65. (No2) (HMR_7370No2)
   5.4616e-08 prot_O60909 [extracellular] + pmet_HMR_7370 [Golgi apparatus] -> H+ [Golgi apparatus] + keratan sulfate I biosynthesis, precursor 36 [Golgi apparatus] + UDP [Golgi apparatus]
   Genes: B4GALT2

66. (No3) (HMR_7370No3)
   5.4616e-08 prot_O43286 [extracellular] + pmet_HMR_7370 [Golgi apparatus] -> H+ [Golgi apparatus] + keratan sulfate I biosynthesis, precursor 36 [Golgi apparatus] + UDP [Golgi apparatus]
   Genes: B4GALT5

67. (No4) (HMR_7370No4)
   5.4616e-08 prot_O60512 [extracellular] + pmet_HMR_7370 [Golgi apparatus] -> H+ [Golgi apparatus] + keratan sulfate I biosynthesis, precursor 36 [Golgi apparatus] + UDP [Golgi apparatus]
   Genes: B4GALT3

68. (No2) (HMR_7368No2)
   0.00029869 prot_O43505 [extracellular] + pmet_HMR_7368 [Golgi apparatus] -> H+ [Golgi apparatus] + keratan sulfate I biosynthesis, precursor 34 [Golgi apparatus] + UDP [Golgi apparatus]
   Genes: B4GAT1

69. (No3) (HMR_7368No3)
   0.00029869 prot_Q67FW5 [extracellular] + pmet_HMR_7368 [Golgi apparatus] -> H+ [Golgi apparatus] + keratan sulfate I biosynthesis, precursor 34 [Golgi apparatus] + UDP [Golgi apparatus]
   Genes: QTGAL

70. (No4) (HMR_7368No4)
   0.0015694 prot_Q9C0J1 [extracellular] + pmet_HMR_7368 [Golgi apparatus] -> H+ [Golgi apparatus] + keratan sulfate I biosynthesis, precursor 34 [Golgi apparatus] + UDP [Golgi apparatus]
   Genes: B3GNT4

71. (No2) (HMR_7367No2)
   5.4616e-08 prot_O60909 [extracellular] + pmet_HMR_7367 [Golgi apparatus] -> H+ [Golgi apparatus] + keratan sulfate I biosynthesis, precursor 33 [Golgi apparatus] + UDP [Golgi apparatus]
   Genes: B4GALT2

72. (No3) (HMR_7367No3)
   5.4616e-08 prot_O43286 [extracellular] + pmet_HMR_7367 [Golgi apparatus] -> H+ [Golgi apparatus] + keratan sulfate I biosynthesis, precursor 33 [Golgi apparatus] + UDP [Golgi apparatus]
   Genes: B4GALT5

73. (No4) (HMR_7367No4)
   5.4616e-08 prot_O60512 [extracellular] + pmet_HMR_7367 [Golgi apparatus] -> H+ [Golgi apparatus] + keratan sulfate I biosynthesis, precursor 33 [Golgi apparatus] + UDP [Golgi apparatus]
   Genes: B4GALT3

74. (No2) (HMR_7365No2)
   0.00029869 prot_O43505 [extracellular] + pmet_HMR_7365 [Golgi apparatus] -> H+ [Golgi apparatus] + keratan sulfate I biosynthesis, precursor 31 [Golgi apparatus] + UDP [Golgi apparatus]
   Genes: B4GAT1

75. (No3) (HMR_7365No3)
   0.00029869 prot_Q67FW5 [extracellular] + pmet_HMR_7365 [Golgi apparatus] -> H+ [Golgi apparatus] + keratan sulfate I biosynthesis, precursor 31 [Golgi apparatus] + UDP [Golgi apparatus]
   Genes: QTGAL

76. (No4) (HMR_7365No4)
   0.0015694 prot_Q9C0J1 [extracellular] + pmet_HMR_7365 [Golgi apparatus] -> H+ [Golgi apparatus] + keratan sulfate I biosynthesis, precursor 31 [Golgi apparatus] + UDP [Golgi apparatus]
   Genes: B3GNT4

77. (No2) (HMR_7364No2)
   5.4616e-08 prot_O60909 [extracellular] + pmet_HMR_7364 [Golgi apparatus] -> H+ [Golgi apparatus] + keratan sulfate I biosynthesis, precursor 30 [Golgi apparatus] + UDP [Golgi apparatus]
   Genes: B4GALT2

78. (No3) (HMR_7364No3)
   5.4616e-08 prot_O43286 [extracellular] + pmet_HMR_7364 [Golgi apparatus] -> H+ [Golgi apparatus] + keratan sulfate I biosynthesis, precursor 30 [Golgi apparatus] + UDP [Golgi apparatus]
   Genes: B4GALT5

79. (No4) (HMR_7364No4)
   5.4616e-08 prot_O60512 [extracellular] + pmet_HMR_7364 [Golgi apparatus] -> H+ [Golgi apparatus] + keratan sulfate I biosynthesis, precursor 30 [Golgi apparatus] + UDP [Golgi apparatus]
   Genes: B4GALT3

80. (No2) (HMR_7362No2)
   0.00029869 prot_O43505 [extracellular] + pmet_HMR_7362 [Golgi apparatus] -> H+ [Golgi apparatus] + keratan sulfate I biosynthesis, precursor 28 [Golgi apparatus] + UDP [Golgi apparatus]
   Genes: B4GAT1

81. (No3) (HMR_7362No3)
   0.00029869 prot_Q67FW5 [extracellular] + pmet_HMR_7362 [Golgi apparatus] -> H+ [Golgi apparatus] + keratan sulfate I biosynthesis, precursor 28 [Golgi apparatus] + UDP [Golgi apparatus]
   Genes: QTGAL

82. (No4) (HMR_7362No4)
   0.0015694 prot_Q9C0J1 [extracellular] + pmet_HMR_7362 [Golgi apparatus] -> H+ [Golgi apparatus] + keratan sulfate I biosynthesis, precursor 28 [Golgi apparatus] + UDP [Golgi apparatus]
   Genes: B3GNT4

83. (No2) (HMR_7361No2)
   5.4616e-08 prot_O60909 [extracellular] + pmet_HMR_7361 [Golgi apparatus] -> H+ [Golgi apparatus] + keratan sulfate I biosynthesis, precursor 27 [Golgi apparatus] + UDP [Golgi apparatus]
   Genes: B4GALT2

84. (No3) (HMR_7361No3)
   5.4616e-08 prot_O43286 [extracellular] + pmet_HMR_7361 [Golgi apparatus] -> H+ [Golgi apparatus] + keratan sulfate I biosynthesis, precursor 27 [Golgi apparatus] + UDP [Golgi apparatus]
   Genes: B4GALT5

85. (No4) (HMR_7361No4)
   5.4616e-08 prot_O60512 [extracellular] + pmet_HMR_7361 [Golgi apparatus] -> H+ [Golgi apparatus] + keratan sulfate I biosynthesis, precursor 27 [Golgi apparatus] + UDP [Golgi apparatus]
   Genes: B4GALT3

86. (No2) (HMR_7359No2)
   0.00029869 prot_O43505 [extracellular] + pmet_HMR_7359 [Golgi apparatus] -> H+ [Golgi apparatus] + keratan sulfate I biosynthesis, precursor 25 [Golgi apparatus] + UDP [Golgi apparatus]
   Genes: B4GAT1

87. (No3) (HMR_7359No3)
   0.00029869 prot_Q67FW5 [extracellular] + pmet_HMR_7359 [Golgi apparatus] -> H+ [Golgi apparatus] + keratan sulfate I biosynthesis, precursor 25 [Golgi apparatus] + UDP [Golgi apparatus]
   Genes: QTGAL

88. (No4) (HMR_7359No4)
   0.0015694 prot_Q9C0J1 [extracellular] + pmet_HMR_7359 [Golgi apparatus] -> H+ [Golgi apparatus] + keratan sulfate I biosynthesis, precursor 25 [Golgi apparatus] + UDP [Golgi apparatus]
   Genes: B3GNT4

89. (No2) (HMR_7358No2)
   5.4616e-08 prot_O60909 [extracellular] + pmet_HMR_7358 [Golgi apparatus] -> H+ [Golgi apparatus] + keratan sulfate I biosynthesis, precursor 24 [Golgi apparatus] + UDP [Golgi apparatus]
   Genes: B4GALT2

90. (No3) (HMR_7358No3)
   5.4616e-08 prot_O43286 [extracellular] + pmet_HMR_7358 [Golgi apparatus] -> H+ [Golgi apparatus] + keratan sulfate I biosynthesis, precursor 24 [Golgi apparatus] + UDP [Golgi apparatus]
   Genes: B4GALT5

91. (No4) (HMR_7358No4)
   5.4616e-08 prot_O60512 [extracellular] + pmet_HMR_7358 [Golgi apparatus] -> H+ [Golgi apparatus] + keratan sulfate I biosynthesis, precursor 24 [Golgi apparatus] + UDP [Golgi apparatus]
   Genes: B4GALT3

92. (No2) (HMR_7356No2)
   0.00029869 prot_O43505 [extracellular] + pmet_HMR_7356 [Golgi apparatus] -> H+ [Golgi apparatus] + keratan sulfate I biosynthesis, precursor 22 [Golgi apparatus] + UDP [Golgi apparatus]
   Genes: B4GAT1

93. (No3) (HMR_7356No3)
   0.00029869 prot_Q67FW5 [extracellular] + pmet_HMR_7356 [Golgi apparatus] -> H+ [Golgi apparatus] + keratan sulfate I biosynthesis, precursor 22 [Golgi apparatus] + UDP [Golgi apparatus]
   Genes: QTGAL

94. (No4) (HMR_7356No4)
   0.0015694 prot_Q9C0J1 [extracellular] + pmet_HMR_7356 [Golgi apparatus] -> H+ [Golgi apparatus] + keratan sulfate I biosynthesis, precursor 22 [Golgi apparatus] + UDP [Golgi apparatus]
   Genes: B3GNT4

95. (No2) (HMR_7355No2)
   5.4616e-08 prot_O60909 [extracellular] + pmet_HMR_7355 [Golgi apparatus] -> H+ [Golgi apparatus] + keratan sulfate I biosynthesis, precursor 21 [Golgi apparatus] + UDP [Golgi apparatus]
   Genes: B4GALT2

96. (No3) (HMR_7355No3)
   5.4616e-08 prot_O43286 [extracellular] + pmet_HMR_7355 [Golgi apparatus] -> H+ [Golgi apparatus] + keratan sulfate I biosynthesis, precursor 21 [Golgi apparatus] + UDP [Golgi apparatus]
   Genes: B4GALT5

97. (No4) (HMR_7355No4)
   5.4616e-08 prot_O60512 [extracellular] + pmet_HMR_7355 [Golgi apparatus] -> H+ [Golgi apparatus] + keratan sulfate I biosynthesis, precursor 21 [Golgi apparatus] + UDP [Golgi apparatus]
   Genes: B4GALT3

98. (No2) (HMR_7353No2)
   0.00029869 prot_O43505 [extracellular] + pmet_HMR_7353 [Golgi apparatus] -> H+ [Golgi apparatus] + keratan sulfate I biosynthesis, precursor 19 [Golgi apparatus] + UDP [Golgi apparatus]
   Genes: B4GAT1

99. (No3) (HMR_7353No3)
   0.00029869 prot_Q67FW5 [extracellular] + pmet_HMR_7353 [Golgi apparatus] -> H+ [Golgi apparatus] + keratan sulfate I biosynthesis, precursor 19 [Golgi apparatus] + UDP [Golgi apparatus]
   Genes: QTGAL

100. (No4) (HMR_7353No4)
   0.0015694 prot_Q9C0J1 [extracellular] + pmet_HMR_7353 [Golgi apparatus] -> H+ [Golgi apparatus] + keratan sulfate I biosynthesis, precursor 19 [Golgi apparatus] + UDP [Golgi apparatus]
   Genes: B3GNT4

101. (No2) (HMR_7352No2)
   5.4616e-08 prot_O60909 [extracellular] + pmet_HMR_7352 [Golgi apparatus] -> H+ [Golgi apparatus] + keratan sulfate I biosynthesis, precursor 18 [Golgi apparatus] + UDP [Golgi apparatus]
   Genes: B4GALT2

102. (No3) (HMR_7352No3)
   5.4616e-08 prot_O43286 [extracellular] + pmet_HMR_7352 [Golgi apparatus] -> H+ [Golgi apparatus] + keratan sulfate I biosynthesis, precursor 18 [Golgi apparatus] + UDP [Golgi apparatus]
   Genes: B4GALT5

103. (No4) (HMR_7352No4)
   5.4616e-08 prot_O60512 [extracellular] + pmet_HMR_7352 [Golgi apparatus] -> H+ [Golgi apparatus] + keratan sulfate I biosynthesis, precursor 18 [Golgi apparatus] + UDP [Golgi apparatus]
   Genes: B4GALT3

104. (No2) (HMR_7350No2)
   0.00029869 prot_O43505 [extracellular] + pmet_HMR_7350 [Golgi apparatus] -> H+ [Golgi apparatus] + keratan sulfate I biosynthesis, precursor 16 [Golgi apparatus] + UDP [Golgi apparatus]
   Genes: B4GAT1

105. (No3) (HMR_7350No3)
   0.00029869 prot_Q67FW5 [extracellular] + pmet_HMR_7350 [Golgi apparatus] -> H+ [Golgi apparatus] + keratan sulfate I biosynthesis, precursor 16 [Golgi apparatus] + UDP [Golgi apparatus]
   Genes: QTGAL

106. (No4) (HMR_7350No4)
   0.0015694 prot_Q9C0J1 [extracellular] + pmet_HMR_7350 [Golgi apparatus] -> H+ [Golgi apparatus] + keratan sulfate I biosynthesis, precursor 16 [Golgi apparatus] + UDP [Golgi apparatus]
   Genes: B3GNT4

107. (No2) (HMR_7349No2)
   5.4616e-08 prot_O60909 [extracellular] + pmet_HMR_7349 [Golgi apparatus] -> H+ [Golgi apparatus] + keratan sulfate I biosynthesis, precursor 15 [Golgi apparatus] + UDP [Golgi apparatus]
   Genes: B4GALT2

108. (No3) (HMR_7349No3)
   5.4616e-08 prot_O43286 [extracellular] + pmet_HMR_7349 [Golgi apparatus] -> H+ [Golgi apparatus] + keratan sulfate I biosynthesis, precursor 15 [Golgi apparatus] + UDP [Golgi apparatus]
   Genes: B4GALT5

109. (No4) (HMR_7349No4)
   5.4616e-08 prot_O60512 [extracellular] + pmet_HMR_7349 [Golgi apparatus] -> H+ [Golgi apparatus] + keratan sulfate I biosynthesis, precursor 15 [Golgi apparatus] + UDP [Golgi apparatus]
   Genes: B4GALT3

110. (No2) (HMR_7347No2)
   0.00029869 prot_O43505 [extracellular] + pmet_HMR_7347 [Golgi apparatus] -> H+ [Golgi apparatus] + keratan sulfate I biosynthesis, precursor 13 [Golgi apparatus] + UDP [Golgi apparatus]
   Genes: B4GAT1

111. (No3) (HMR_7347No3)
   0.00029869 prot_Q67FW5 [extracellular] + pmet_HMR_7347 [Golgi apparatus] -> H+ [Golgi apparatus] + keratan sulfate I biosynthesis, precursor 13 [Golgi apparatus] + UDP [Golgi apparatus]
   Genes: QTGAL

112. (No4) (HMR_7347No4)
   0.0015694 prot_Q9C0J1 [extracellular] + pmet_HMR_7347 [Golgi apparatus] -> H+ [Golgi apparatus] + keratan sulfate I biosynthesis, precursor 13 [Golgi apparatus] + UDP [Golgi apparatus]
   Genes: B3GNT4

113. (No2) (HMR_7346No2)
   5.4616e-08 prot_O60909 [extracellular] + pmet_HMR_7346 [Golgi apparatus] -> H+ [Golgi apparatus] + keratan sulfate I biosynthesis, precursor 12 [Golgi apparatus] + UDP [Golgi apparatus]
   Genes: B4GALT2

114. (No3) (HMR_7346No3)
   5.4616e-08 prot_O43286 [extracellular] + pmet_HMR_7346 [Golgi apparatus] -> H+ [Golgi apparatus] + keratan sulfate I biosynthesis, precursor 12 [Golgi apparatus] + UDP [Golgi apparatus]
   Genes: B4GALT5

115. (No4) (HMR_7346No4)
   5.4616e-08 prot_O60512 [extracellular] + pmet_HMR_7346 [Golgi apparatus] -> H+ [Golgi apparatus] + keratan sulfate I biosynthesis, precursor 12 [Golgi apparatus] + UDP [Golgi apparatus]
   Genes: B4GALT3